Sphingolipid metabolism in Burkholderia mallei (strain SAVP1)
Subsystem of Path2Models BMID000000140583, a genome-scale metabolic model of Burkholderia mallei (strain SAVP1). It holds 2 reactions and 1 gene.
The model assigns no subsystems; reactions are grouped by the KEGG pathway of their KEGG reaction, so a group may be only a fragment of its pathway. Arrows are two-way because the pipeline did not curate directions.

reaction | equation | compartment | EC | gene rule | PMID
UDP-glucose:N-acylsphingosine D-glucosyltransferase | H(+) + UDP + beta-D-glucosyl-(1<->1)-ceramide <-> N-acylsphingosine + UDP-D-glucose(2-) | intracellular | 2.4.1.80 | BMASAVP1_A3019 | -
D-Glucosyl-N-acylsphingosine glucohydrolase | H2O + beta-D-glucosyl-(1<->1)-ceramide <-> N-acylsphingosine + D-glucopyranose | intracellular | 3.2.1.45, 3.2.1.62 | BMASAVP1_A3019 | -